Thiamine metabolism in Bacteroides vulgatus ATCC 8482
Subsystem of AGORA 1.03 Bacteroides vulgatus ATCC 8482, a genome-scale metabolic model of Bacteroides vulgatus ATCC 8482. It holds 7 reactions and 11 genes.

1. 4-amino-2-methyl-5-phosphomethylpyrimidine synthetase (AMPMS2)
   5-amino-1-(5-phospho-D-ribosyl)imidazole + Water + Nicotinamide adenine dinucleotide → 4-Amino-2-methyl-5-phosphomethylpyrimidine + 2 Formate + 3 proton + Nicotinamide adenine dinucleotide - reduced  (cytosol)
   Genes: 435590.12.peg.3295

2. phosphomethylpyrimidine kinase (PMPK), EC 2.7.4.7
   4-Amino-2-methyl-5-phosphomethylpyrimidine + ATP → 2-Methyl-4-amino-5-hydroxymethylpyrimidine diphosphate + ADP  (cytosol)
   Genes: 435590.12.peg.3704

3. thiamine-phosphate diphosphorylase (TMPPP), EC 2.5.1.3
   2-Methyl-4-amino-5-hydroxymethylpyrimidine diphosphate + 4-Methyl-5-(2-phosphoethyl)-thiazole + proton → Diphosphate + Thiamin monophosphate  (cytosol)
   Genes: 435590.12.peg.3787 or 435590.12.peg.3778

4. thiamine-phosphate kinase (TMPK), EC 2.7.4.16
   ATP + Thiamin monophosphate → ADP + Thiamine diphosphate  (cytosol)
   Genes: 435590.12.peg.1724

5. hydroxymethylpyrimidine kinase (ATP) (HMPK1), EC 2.7.1.49
   4-Amino-5-hydroxymethyl-2-methylpyrimidine + ATP → 4-Amino-2-methyl-5-phosphomethylpyrimidine + ADP + proton  (cytosol)
   Genes: 435590.12.peg.3704

6. thiazole phosphate synthesis (THZPSN)
   ATP + L-cysteine + 1-deoxy-D-xylulose 5-phosphate + L-tyrosine → 4-Hydroxy-benzyl alcohol + 4-Methyl-5-(2-phosphoethyl)-thiazole + L-alanine + AMP + carbon dioxide + Water + proton + Diphosphate  (cytosol)
   Genes: 435590.12.peg.3784 and 435590.12.peg.3779 and (435590.12.peg.3783 or 435590.12.peg.374) and 435590.12.peg.3777

7. Thiamin Pyrophosphokinase (Ec 2.7.6.2) (TMDPK)
   ATP + Thiamin → AMP + proton + Thiamine diphosphate  (cytosol)
   Genes: 435590.12.peg.3874

Genes: 435590.12.peg.3295, 435590.12.peg.3704, 435590.12.peg.3784, 435590.12.peg.3779, 435590.12.peg.3783, 435590.12.peg.374, 435590.12.peg.3777, 435590.12.peg.3874, 435590.12.peg.1724, 435590.12.peg.3787, 435590.12.peg.3778